De Novo Triacylglycerol Biosynthesis TG(10:0/i-18:0/i-12:0) (SMP0158956)

Organism: Bos taurus
Category: Metabolite Pathway / Metabolic
Propagated by homology from SMP0032253

Description:
A triglyceride (TG, triacylglycerol, TAG, or triacylglyceride) is an ester derived from glycerol and three fatty acids. Triglycerides are the main constituents of body fat in humans and other animals, as well as vegetable fat. They are also present in the blood to enable the bidirectional transference of adipose fat and blood glucose from the liver, and are a major component of human skin oils. (Wikipedia) De novo biosynthesis of triglycerides is also known as the phosphatidic acid pathway, and it is mainly associated with the liver and adipose tissue. All membrane-localized enzymes are coloured dark green in the image. First, dihydroxyacetone phosphate (or glycerone phosphate) from glycolysis is used by the cytosolic enzyme glycerol-3-phosphate dehydrogenase [NAD(+)] to synthesize sn-glycerol 3-phosphate. Second, the mitochondrial outer membrane enzyme glycerol-3-phosphate acyltransferase esterifies an acyl-group to the sn-1 position of sn-glycerol 3-phosphate to form 1-acyl-sn-glycerol 3-phosphate (lysophosphatidic acid or LPA). The next three steps are localized to the endoplasmic reticulum membrane. The enzyme 1-acyl-sn-glycerol-3-phosphate acyltransferase converts LPA into phosphatidic acid (1,2-diacyl-sn-glycerol 3-phosphate) by esterifying an acyl-group to the sn-2 position of the glycerol backbone. Next, magnesium-dependent phosphatidate phosphatase catalyzes the conversion of phosphatidic acid into diacylglycerol. Last, the enzyme diacylglycerol O-acyltransferase synthesizes triacylglycerol from diacylglycerol and a fatty acyl-CoA.

Reactions among these elements:
1. Dihydroxyacetone phosphate + NADH => Glycerol 3-phosphate + NAD; catalyst: Glycerol-3-phosphate dehydrogenase [NAD(+)], cytoplasmic (GPD1)
2. Decanoyl-CoA + Glycerol 3-phosphate => Coenzyme A + LysoPA(10:0/0:0); catalyst: Glycerol-3-phosphate acyltransferase (GNPAT), glycerol-3-phosphate acyltransferase
3. LysoPA(10:0/0:0) + Isooctadecanoyl-CoA => Coenzyme A + PA(10:0/i-18:0); catalyst: 1-Acyl-sn-glycerol-3-phosphate acyltransferase (AGPAT1)
4. PA(10:0/i-18:0) + Water => DG(10:0/i-18:0/0:0) + Phosphate; catalyst: Phosphatidate phosphatase
5. DG(10:0/i-18:0/0:0) + Isododecanoyl-CoA => TG(10:0/i-18:0/i-12:0) + Coenzyme A; catalyst: Diacylglycerol O-acyltransferase

Proteins:
Glycerol-3-phosphate dehydrogenase [NAD(+)], cytoplasmic (GPD1, Q5EA88)

Metabolites:
Coenzyme A; Decanoyl-CoA; DG(10:0/i-18:0/0:0); Dihydroxyacetone phosphate; Glycerol 3-phosphate; Hydrogen Ion; Isododecanoyl-CoA; Isooctadecanoyl-CoA; LysoPA(10:0/0:0); NAD; NADH; PA(10:0/i-18:0); Phosphate; TG(10:0/i-18:0/i-12:0); Water

References:
PMID 16305752, PMID 16276094, PMID 11860120, PMID 19393038, PMID 11827942, PMID 12077321